One subsystem of Path2Models BMID000000140812, a genome-scale metabolic model of Tsukamurella paurometabola (strain ATCC 8368 / DSM 20162 / JCM 10117 / NBRC 16120 / NCTC 13040): 4 reactions and 4 genes.
The model assigns no subsystems; reactions are grouped by the KEGG pathway of their KEGG reaction, so a group may be only a fragment of its pathway. Arrows are two-way because the pipeline did not curate directions.

1. 3alpha,7alpha-dihydroxy-5beta-cholestanoyl-CoA 25-epimerase, EC 5.1.99.4
   (25R)-3alpha,7alpha-dihydroxy-5beta-cholestan-26-oyl-CoA(4-) <-> (25S)-3α,7α-dihydroxy-5β-cholestanoyl-CoA  (intracellular)
   Genes: Tpau_3441

2. 3alpha,7alpha,12alpha-trihydroxy-5beta-cholestan-26-oyl-CoA 25-epimerase, EC 5.1.99.4
   (25R)-3alpha,7alpha,12alpha-trihydroxy-5beta-cholestan-26-oyl-CoA(4-) <-> (25S)-3α,7α,12α-trihydroxy-5β-cholestanoyl-CoA  (intracellular)
   Genes: Tpau_3441

3. 3alpha,7alpha,24-trihydroxy-5beta-cholestanoyl-CoA hydro-lyase [3alpha,7alpha-dihydroxy-5beta-cholest-24-enoyl-CoA-forming], EC 4.2.1.107
   H2O + (24E)-3α,7α-dihydroxy-5β-cholest-24-enoyl-CoA <-> (24R,25R)-3α,7α,24-trihydroxy-5β-cholestanoyl CoA  (intracellular)
   Genes: MetaCyc_GI2W_3893_MONOMER

4. choloyl-CoA hydrolase, EC 3.1.2.27
   H2O + choloyl-CoA <-> H(+) + CoA + cholate  (intracellular)
   Genes: MetaCyc_GI2W_1949_MONOMER or MetaCyc_GI2W_2515_MONOMER

Subsystem: Primary bile acid biosynthesis